Reactions with no subsystem in Corynebacterium glutamicum ATCC 13032 (part 1 of 2)
Subsystem of KBase model GCF_000011325.1, a genome-scale metabolic model of Corynebacterium glutamicum ATCC 13032. It holds 189 reactions and 162 genes.

- 24 UDP-glucose + Palmitoyllipoteichoic acid (n=24), linked, unsubstituted ⇌ 24 UDP + Palmitoyllipoteichoic acid (n=24), linked, glucose substituted in the cytosol. palmitoyl-lipoteichoic acid synthesis (n=24), linked, glucose substituted (EC 2.4.1.52), encoded by pimB.
- ATP + CoA + fa6 → PPi + AMP + fa6coa in the cytosol. FACOAL160(ISO) (EC 6.2.1.3), encoded by CGL_RS01490 and CGL_RS11385 and CGL_RS02045.
- fa6coa + 1-isohexadecanoyl-sn-glycerol 3-phosphate → CoA + H+ + 1,2-diisohexadecanoyl-sn-glycerol 3-phosphate in the cytosol. isohexadecanoyl-1-acylglycerol-3-phosphate O-acyltransferase (EC 2.3.1.51), encoded by CGL_RS10845 and CGL_RS14400.
- CTP + 1,2-diisohexadecanoyl-sn-glycerol 3-phosphate ⇌ PPi + H+ + CDP-1,2-diisohexadecanoylglycerol in the cytosol. isohexadecanoyl-phosphatidate cytidylyltransferase (EC 2.7.7.41), encoded by CGL_RS10055.
- Glycerol-3-phosphate + CDP-1,2-diisohexadecanoylglycerol ⇌ CMP + Diisohexadecanoylphosphatidylglycerophosphate in the cytosol. isohexadecanoyl-CDPdiacylglycerol:sn-glycerol-3-phosphate 3-phosphatidyltransferase (EC 2.7.8.5), encoded by pgsA and pgsA.
- 24 UDP-N-acetylglucosamine + Anteisoheptadecanoyllipoteichoic acid (n=24), linked, unsubstituted ⇌ 24 UDP + Anteisoheptadecanoyllipoteichoic acid (n=24), linked, N-acetyl-D-glucosamine in the cytosol. anteisoheptadecanoyl-lipoteichoic acid synthesis (n=24), linked, N-acetylglucosamine substituted (EC 2.7.8.-), encoded by CGL_RS05995.
- Citrate ⇌ Isocitrate in the cytosol. citrate hydroxymutase (EC 4.2.1.3), encoded by can.
- NAD + (S,S)-2,3-Butanediol ⇌ NADH + H+ + (S)-Acetoin in the cytosol. (S,S)-Butane-2,3-diol:NAD+ oxidoreductase, encoded by CGL_RS13335.
- → DNA replication in the cytosol. DNA replication, encoded by dnaN and gyrA and dnaG and CGL_RS01630 and pcrA and ligA and holA and smc and CGL_RS12155 and CGL_RS01290 and dnaA and dnaE and CGL_RS08010 and gyrB and CGL_RS07115 and CGL_RS09280 and topA and scpB and CGL_RS14860.
- 35.5403 H2O + 40.1102 ATP + 0.00309647 NAD + 0.00309647 NADP + 0.00309647 CoA + 0.00309647 FAD + 0.00309647 Pyridoxal phosphate + 0.00309647 S-Adenosyl-L-methionine + 0.219088 L-Glutamate + 0.00309647 Heme + 0.00309647 Mn2+ + 0.50987 Glycine + 0.00309647 Zn2+ + 0.427934 L-Alanine + 0.135407 GTP + 0.285438 L-Lysine + 0.200831 L-Aspartate + 0.00309647 GSH + 0.00309647 Sulfate + 0.246697 L-Arginine + 0.0841036 CTP + 0.219088 L-Glutamine + 0.179456 L-Serine + 0.00309647 TPP + 0.00309647 Cu2+ + 0.127801 L-Methionine + 0.0908319 UTP + 0.00309647 Ca2+ + 0.0472019 L-Tryptophan + 0.154519 L-Phenylalanine + 0.120677 L-Tyrosine + 0.0761465 L-Cysteine + 0.00309647 Tetrahydrofolate + 0.00309647 Cl- + 0.375389 L-Leucine + 0.0148025 dATP + 0.00309647 Putrescine + 0.0792636 L-Histidine + 0.184355 L-Proline + 0.200831 L-Asparagine + 0.00309647 Co2+ + 0.352233 L-Valine + 0.211073 L-Threonine + 0.00309647 Calomide + 0.00309647 10-Formyltetrahydrofolate + 0.00309647 K+ + 0.00309647 Riboflavin + 0.0172376 dGTP + 0.00309647 Mg + 0.00309647 Spermidine + 0.241799 L-Isoleucine + 0.00309647 5-Methyltetrahydrofolate + 0.0172376 dCTP + 0.0148025 TTP + 0.00309647 Siroheme + 0.0250106 Bactoprenyl diphosphate + 0.00309647 Fe2+ + 0.00309647 fe3 + 0.00309647 ACP + 0.00309647 2-Demethylmenaquinone 8 + 0.0250106 core oligosaccharide lipid A + 0.00309647 Menaquinone 8 + 0.010648 phosphatidylethanolamine dioctadecanoyl + 0.010648 Phosphatidylglycerol dioctadecanoyl + 0.00309647 Ubiquinone-8 + 0.0250106 Peptidoglycan polymer (n subunits) + 0.010648 Diisoheptadecanoylphosphatidylethanolamine + 0.010648 Dianteisoheptadecanoylphosphatidylethanolamine + 0.010648 Diisoheptadecanoylphosphatidylglycerol + 0.010648 Dianteisoheptadecanoylphosphatidylglycerol + 0.010648 Stearoylcardiolipin (B. subtilis) + 0.010648 Isoheptadecanoylcardiolipin (B. subtilis) + 0.010648 Anteisoheptadecanoylcardiolipin (B. subtilis) + Protein biosynthesis + DNA replication + RNA transcription → 40 ADP + 39.9969 Phosphate + 0.484598 PPi + 40 H+ + 0.00309647 Dimethylbenzimidazole + 0.00309647 Cobinamide + Biomass + 0.00309647 apo-ACP + 0.0250106 Peptidoglycan polymer (n-1 subunits) in the cytosol. GramNegativeBiomass auto biomass, no gene assigned.
- Undecaprenyl-diphospho-N-acetylmuramoyl--N-acetylglucosamine-L-ala-D-glu-meso-2-6-diaminopimeloyl-D-ala-D-ala + Peptidoglycan polymer (n-1 subunits) ⇌ Bactoprenyl diphosphate + Peptidoglycan polymer (n subunits) in the cytosol. Peptidoglycan subunit synthesis, encoded by CGL_RS01465 and CGL_RS14880.
- Isopentenyldiphosphate + all-trans-Heptaprenyl diphosphate → PPi + H+ + Farnesylfarnesylgeraniol in the cytosol. rxn12008 (EC 2.5.1.-), encoded by CGL_RS02400.
- Isopentenyldiphosphate + Farnesylfarnesylgeraniol → PPi + H+ + Solanesyl diphosphate in the cytosol. (E)-octaprenyl-diphosphate:isopentenyl-diphosphate octaprenyltranstransferase (EC 2.5.1.-, 2.5.1.84, 2.5.1.85), encoded by CGL_RS02400.
- H2O + gly-asp-L ⇌ Glycine + L-Aspartate in the cytosol. aminopeptidase (EC 3.4.13.18), encoded by (map and map) or CGL_RS10940 or CGL_RS08100.
- H2O + Gly-Phe ⇌ Glycine + L-Phenylalanine in the cytosol. Gly-Phe aminopeptidase (EC 3.4.11.2), encoded by (map and map) or CGL_RS10940 or CGL_RS08100.
- H2O + L-alanylglycine ⇌ Glycine + L-Alanine in the cytosol. aminopeptidase (EC 3.4.13.18), encoded by (map and map) or CGL_RS10940 or CGL_RS08100.
- H2O + Gly-Tyr ⇌ Glycine + L-Tyrosine in the cytosol. Gly-Try aminopeptidase (EC 3.4.11.2), encoded by (map and map) or CGL_RS10940 or CGL_RS08100.
- H2O + Gly-Gln ⇌ Glycine + L-Glutamine in the cytosol. aminopeptidase (EC 3.4.13.18), encoded by (map and map) or CGL_RS10940 or CGL_RS08100.
- H2O + Gly-Cys ⇌ Glycine + L-Cysteine in the cytosol. Gly-Cys aminopeptidase (EC 3.4.11.2), encoded by (map and map) or CGL_RS10940 or CGL_RS08100.
- H2O + gly-glu-L ⇌ L-Glutamate + Glycine in the cytosol. methionyl aminopeptidase, encoded by (map and map) or CGL_RS10940 or CGL_RS08100.
- ATP + L-Glutamate + 10-Formyltetrahydrofolate → ADP + Phosphate + H+ + 10-Formyl-THF-L-glutamate in the cytosol. 10-Formyltetrahydrofolate:L-glutamate ligase (ADP-forming) (EC 6.3.2.12, 6.3.2.17), encoded by folC.
- H2O + ala-L-glu-L ⇌ L-Glutamate + L-Alanine in the cytosol. methionyl aminopeptidase, encoded by (map and map) or CGL_RS10940 or CGL_RS08100.
- L-Glutamate + H+ + L-3-Cyanoalanine → H2O + CO2 + gamma-Glutamyl-3-aminopropiononitrile in the cytosol. gamma-glutamyltranspeptidase family protein (EC 2.3.2.2), encoded by ggt.
- H2O + ala-L-Thr-L ⇌ L-Alanine + L-Threonine in the cytosol. methionyl aminopeptidase, encoded by (map and map) or CGL_RS10940 or CGL_RS08100.
- H2O + Ala-Gln ⇌ L-Alanine + L-Glutamine in the cytosol. aminopeptidase (EC 3.4.13.18), encoded by (map and map) or CGL_RS10940 or CGL_RS08100.
- H2O + ala-L-asp-L ⇌ L-Alanine + L-Aspartate in the cytosol. aminopeptidase (EC 3.4.13.18), encoded by (map and map) or CGL_RS10940 or CGL_RS08100.
- H2O + Ala-His ⇌ L-Alanine + L-Histidine in the cytosol. aminopeptidase (EC 3.4.13.18), encoded by (map and map) or CGL_RS10940 or CGL_RS08100.
- H2O + H+ + met-L-ala-L ⇌ L-Alanine + L-Methionine in the cytosol. methionyl aminopeptidase, encoded by (map and map) or CGL_RS10940 or CGL_RS08100.
- H2O + Gly-Met ⇌ Glycine + L-Methionine in the cytosol. aminopeptidase (EC 3.4.13.18), encoded by (map and map) or CGL_RS10940 or CGL_RS08100.
- H2O + Gly-Leu ⇌ Glycine + L-Leucine in the cytosol. Gly-Leu aminopeptidase (EC 3.4.11.2), encoded by (map and map) or CGL_RS10940 or CGL_RS08100.
- H2O + gly-asn-L ⇌ Glycine + L-Asparagine in the cytosol. methionyl aminopeptidase, encoded by (map and map) or CGL_RS10940 or CGL_RS08100.
- 24 UDP-glucose + Isopentadecanoyllipoteichoic acid (n=24), linked, unsubstituted ⇌ 24 UDP + Isopentadecanoyllipoteichoic acid (n=24), linked, glucose substituted in the cytosol. isopentadecanoyl-lipoteichoic acid synthesis (n=24), linked, glucose substituted (EC 2.4.1.52), encoded by pimB.
- 2 Phosphatidylglycerol dioctadecanoyl ⇌ Glycerol + Stearoylcardiolipin (B. subtilis) in the cytosol. stearoyl-cardiolipin synthase, encoded by CGL_RS13670.
- 2 Diisoheptadecanoylphosphatidylglycerol ⇌ Glycerol + Isoheptadecanoylcardiolipin (B. subtilis) in the cytosol. isoheptadecanoyl-cardiolipin synthase, encoded by CGL_RS13670.
- 2 Dianteisoheptadecanoylphosphatidylglycerol ⇌ Glycerol + Anteisoheptadecanoylcardiolipin (B. subtilis) in the cytosol. anteisoheptadecanoyl-cardiolipin synthase, encoded by CGL_RS13670.
- 2 Phosphatidylglycerol ditetradecanoyl ⇌ Glycerol + Myristoylcardiolipin (B. subtilis) in the cytosol. myristoyl-cardiolipin synthase, encoded by CGL_RS13670.
- 2 Diisohexadecanoylphosphatidylglycerol ⇌ Glycerol + Isohexadecanoylcardiolipin (B. subtilis) in the cytosol. isohexadecanoyl-cardiolipin synthase, encoded by CGL_RS13670.
- 2 Diisopentadecanoylphosphatidylglycerol ⇌ Glycerol + Isopentadecanoylcardiolipin (B. subtilis) in the cytosol. isopentadecanoyl-cardiolipin synthase, encoded by CGL_RS13670.
- 2 Phosphatidylglycerol dihexadecanoyl ⇌ Glycerol + Palmitoylcardiolipin (B. subtilis) in the cytosol. palmitoyl-cardiolipin synthase, encoded by CGL_RS13670.
- 2 Diisotetradecanoylphosphatidylglycerol ⇌ Glycerol + Isotetradecanoylcardiolipin (B. subtilis) in the cytosol. isotetradecanoyl-cardiolipin synthase, encoded by CGL_RS13670.
- 2 Dianteisopentadecanoylphosphatidylglycerol ⇌ Glycerol + Anteisopentadecanoylcardiolipin (B. subtilis) in the cytosol. anteisopentadecanoyl-cardiolipin synthase, encoded by CGL_RS13670.
- NADPH + H+ + 8-methyl-3-oxo-nonanoyl-ACP ⇌ NADP + 8-methyl-3-hydroxy-nonanoyl-ACP in the cytosol. 8-methyl-3-oxo-nonanoyl-ACP:NADP+ oxidoreductase (EC 1.1.1.0), encoded by CGL_RS01500 and CGL_RS02775 and CGL_RS05175 and CGL_RS03590.
- NAD + TTP ⇌ NADP + H+ + dTDP in the cytosol. NAD kinase (dTTP) (EC 2.7.1.23), encoded by CGL_RS07070.
- 24 UDP-N-acetylglucosamine + Palmitoyllipoteichoic acid (n=24), linked, unsubstituted ⇌ 24 UDP + Palmitoyllipoteichoic acid (n=24), linked, N-acetyl-D-glucosamine in the cytosol. palmitoyl-lipoteichoic acid synthesis (n=24), linked, N-acetylglucosamine substituted (EC 2.7.8.-), encoded by CGL_RS05995.
- H2O + gly-pro-L → Glycine + L-Proline in the cytosol. methionyl aminopeptidase, encoded by (map and map) or CGL_RS10940 or CGL_RS08100.
- O2 + 2 2-Methylbutyryl-CoA → 2 H2O + 2 Tiglyl-CoA in the cytosol. (S)-2-methylbutanoyl-CoA:oxygen 2,3-oxidoreductase (EC 1.3.99.2), encoded by CGL_RS06360.
- ATP + CoA + fa4 → PPi + AMP + fa4coa in the cytosol. FACOAL150(anteiso) (EC 6.2.1.3), encoded by CGL_RS01490 and CGL_RS02045 and CGL_RS11385.
- fa4coa + 1-anteisopentadecanoyl-sn-glycerol 3-phosphate → CoA + H+ + 1,2-dianteisopentadecanoyl-sn-glycerol 3-phosphate in the cytosol. anteisopentadecanoyl-1-acylglycerol-3-phosphate O-acyltransferase (EC 2.3.1.51), encoded by CGL_RS10845 and CGL_RS14400.
- CTP + 1,2-dianteisopentadecanoyl-sn-glycerol 3-phosphate ⇌ PPi + H+ + CDP-1,2-dianteisopentadecanoylglycerol in the cytosol. anteisopentadecanoyl-phosphatidate cytidylyltransferase (EC 2.7.7.41), encoded by CGL_RS10055.
- Glycerol-3-phosphate + CDP-1,2-dianteisopentadecanoylglycerol ⇌ CMP + Dianteisopentadecanoylphosphatidylglycerophosphate in the cytosol. anteisopentadecanoyl-CDPdiacylglycerol:sn-glycerol-3-phosphate 3-phosphatidyltransferase (EC 2.7.8.5), encoded by pgsA and pgsA.
- NADPH + H+ + 3-Oxooctodecanoyl-ACP ⇌ NADP + 3-Hydroxyoctodecanoyl-ACP in the cytosol. 3-Hydroxyoctodecanoyl-ACP:NADP+ oxidoreductase (EC 1.1.1.0), encoded by CGL_RS01500 and CGL_RS02775 and CGL_RS05175 and CGL_RS03590.
- 24 UDP-N-acetylglucosamine + Anteisopentadecanoyllipoteichoic acid (n=24), linked, unsubstituted ⇌ 24 UDP + Anteisopentadecanoyllipoteichoic acid (n=24), linked, N-acetyl-D-glucosamine in the cytosol. anteisopentadecanoyl-lipoteichoic acid synthesis (n=24), linked, N-acetylglucosamine substituted (EC 2.7.8.-), encoded by CGL_RS05995.
- H+ + strcoa + 1-octadecanoyl-sn-glycerol 3-phosphate → CoA + 1,2-dioctadecanoyl-sn-glycerol 3-phosphate in the cytosol. stearoyl-1-acylglycerol-3-phosphate O-acyltransferase (EC 2.3.1.51), encoded by CGL_RS10845 and CGL_RS14400.
- ATP + H2CO3 + AIR → ADP + Phosphate + H+ + 5'-Phosphoribosyl-4-carboxy-5-aminoimidazole in the cytosol. NCAIR synthetase and NCAIR mutase, encoded by purE and CGL_RS03550.
- O2 + FMNH2 + hexanesulfonate → H2O + FMN + H+ + Sulfite + hexanal in the cytosol. FMN-dependent monooxygenase (hexanesulfonate), encoded by CGL_RS06080 and CGL_RS05080.
- 3 H2O + H2S + 3 Oxidizedferredoxin ⇌ 6 H+ + Sulfite + 3 Reducedferredoxin in the cytosol. sulphite reductase (EC 1.8.7.1), encoded by CGL_RS14030.
- NADPH + H+ + 4-methyl-3-oxo-pentanoyl-ACP ⇌ NADP + 4-methyl-3-hydroxy-pentanoyl-ACP in the cytosol. 4-methyl-3-oxo-pentanoyl-ACP:NADP+ oxidoreductase (EC 1.1.1.0), encoded by CGL_RS01500 and CGL_RS02775 and CGL_RS05175 and CGL_RS03590.
- NADPH + H+ + 10-methyl-3-oxo-undecanoyl-ACP ⇌ NADP + 10-methyl-3-hydroxy-undecanoyl-ACP in the cytosol. 10-methyl-3-oxo-undecanoyl-ACP:NADP+ oxidoreductase (EC 1.1.1.0), encoded by CGL_RS01500 and CGL_RS02775 and CGL_RS05175 and CGL_RS03590.
- H2O + AIR ⇌ 0.5 O2 + Phosphate + H+ + Glycolaldehyde + Toxopyrimidine in the cytosol. 4-amino-5-hydroxymethyl-2-methylpyrimidine synthetase, encoded by thiC.
- Acetyl-CoA + Carboxybiotin-carboxyl-carrier protein → Malonyl-CoA + Holo-[carboxylase] in the cytosol. Acetyl-CoA:carbon-dioxide ligase (ADP-forming) (EC 6.4.1.2), encoded by CGL_RS04180.
- H+ + dATP + GMP ⇌ GDP + dADP in the cytosol. guanylate kinase (GMP:dATP), encoded by gmk.
- → RNA transcription in the cytosol. RNA transcription, encoded by rnc and rnpA and CGL_RS15340 and nusA and rpoB and trmD and CGL_RS02840 and CGL_RS02505 and NCgl1836.
- 24 UDP-glucose + Anteisoheptadecanoyllipoteichoic acid (n=24), linked, unsubstituted ⇌ 24 UDP + Anteisoheptadecanoyllipoteichoic acid (n=24), linked, glucose substituted in the cytosol. anteisoheptadecanoyl-lipoteichoic acid synthesis (n=24), linked, glucose substituted (EC 2.4.1.52), encoded by pimB.
- O2 + 4 H+ + 4 Cytochrome c2+ ⇌ 2 H2O + 4 Cytochrome c3+ in the cytosol. Ferrocytochrome-c:oxygen oxidoreductase (EC 1.7.2.1, 1.9.3.1), encoded by ctaC or ctaD or ctaE.
- H2O + NAD + Aminoacetaldehyde → NADH + Glycine + 2 H+ in the cytosol. aldehyde dehydrogenase (aminoacetaldehyde, NAD), encoded by CGL_RS13310 and exaC.
- H2O + Ala-Leu → L-Alanine + L-Leucine in the cytosol. aminopeptidase (EC 3.4.13.18), encoded by (map and map) or CGL_RS10940 or CGL_RS08100.
- 24 UDP-glucose + Myristoyllipoteichoic acid (n=24), linked, unsubstituted ⇌ 24 UDP + Myristoyllipoteichoic acid (n=24), linked, glucose substituted in the cytosol. myristoyl-lipoteichoic acid synthesis (n=24), linked, glucose substituted (EC 2.4.1.52), encoded by pimB.
- ATP + CoA + fa12 → PPi + AMP + fa12coa in the cytosol. FACOAL170(anteiso) (EC 6.2.1.3), encoded by CGL_RS01490 and CGL_RS02045 and CGL_RS11385.
- fa12coa + 1-anteisoheptadecanoyl-sn-glycerol 3-phosphate → CoA + H+ + 1,2-dianteisoheptadecanoyl-sn-glycerol 3-phosphate in the cytosol. anteisoheptadecanoyl-1-acylglycerol-3-phosphate O-acyltransferase (EC 2.3.1.51), encoded by CGL_RS10845 and CGL_RS14400.
- CTP + 1,2-dianteisoheptadecanoyl-sn-glycerol 3-phosphate ⇌ PPi + H+ + CDP-1,2-dianteisoheptadecanoylglycerol in the cytosol. anteisoheptadecanoyl-phosphatidate cytidylyltransferase (EC 2.7.7.41), encoded by CGL_RS10055.
- Glycerol-3-phosphate + CDP-1,2-dianteisoheptadecanoylglycerol ⇌ CMP + Dianteisoheptadecanoylphosphatidylglycerophosphate in the cytosol. anteisoheptadecanoyl-CDPdiacylglycerol:sn-glycerol-3-phosphate 3-phosphatidyltransferase (EC 2.7.8.5), encoded by pgsA and pgsA.
- H2O + Dianteisoheptadecanoylphosphatidylglycerophosphate → Phosphate + H+ + Dianteisoheptadecanoylphosphatidylglycerol in the cytosol. anteisoheptadecanoyl-Phosphatidylglycerophosphate phosphohydrolase (EC 3.1.3.27), no gene assigned.
- L-Serine + CDP-1,2-dianteisoheptadecanoylglycerol → CMP + 2 H+ + Dianteisoheptadecanoylphosphatidylserine in the cytosol. anteisoheptadecanoyl-CDPdiacylglycerol-serine O-phosphatidyltransferase (EC 2.7.8.8), no gene assigned.
- 2 H+ + Dianteisoheptadecanoylphosphatidylserine → CO2 + Dianteisoheptadecanoylphosphatidylethanolamine in the cytosol. anteisoheptadecanoyl-phosphatidylserine decarboxylase (EC 4.1.1.65), no gene assigned.
- Glycerol-3-phosphate + fa12coa → CoA + 1-anteisoheptadecanoyl-sn-glycerol 3-phosphate in the cytosol. anteisoheptadecanoyl-glycerol-3-phosphate O-acyltransferase (EC 2.3.1.15), no gene assigned.
- → Protein biosynthesis in the cytosol. Protein biosynthesis, encoded by rpsE and rplS and rpsM and rpsN and rpmH and gatB and rpsF and CGL_RS04380 and rplE and metG and rplC and trpS and cysS and rplV and rpsQ and rpsS and ykgO and tilS and rplA and rplJ and rpsR and rpmI and rpsP and rpsI and rplX and rpsL and ileS and rplO and argS and rplQ and lysS and rpmD and rplM and rpmB and rpsO and rplR and rpsH and rplB and rpmG and pheT and rplD and rplF and rpmA and rpmF and serS and gltX and rpsC and hisS and fmt and rplL and rplT and tyrS and thrS and CGL_RS11780 and pheS and rpmC and alaS and aspS and rpsB and rpsD and gatA and rplN and rplP and rplW and rplI and gatC and rpsK and rpsT and rpsJ and rpsG and leuS and rplU.
- NADPH + H+ + 14-methyl-3-oxo-pentadecanoyl-ACP ⇌ NADP + 14-methyl-3-hydroxy-pentadecanoyl-ACP in the cytosol. 14-methyl-3-oxo-pentadecanoyl-ACP:NADP+ oxidoreductase (EC 1.1.1.0), encoded by CGL_RS01500 and CGL_RS02775 and CGL_RS05175 and CGL_RS03590.
- 45 UDP-glucose + Prenol-45n teichoic acid ⇌ 45 UDP + Prenol-45n teichoic acid-glucose substituted in the cytosol. Poly(glycerol-phosphate) alpha-glucosyltransferase (EC 2.4.1.52), encoded by pimB.
- O2 + FMNH2 + butanesulfonate → H2O + FMN + H+ + Sulfite + Butanal in the cytosol. FMNH2-dependent monooxygenase (butanesulfonate) (EC 1.14.14.5), encoded by CGL_RS06080 and CGL_RS05080.
- 24 UDP-glucose + Anteisopentadecanoyllipoteichoic acid (n=24), linked, unsubstituted ⇌ 24 UDP + Anteisopentadecanoyllipoteichoic acid (n=24), linked, glucose substituted in the cytosol. anteisopentadecanoyl-lipoteichoic acid synthesis (n=24), linked, glucose substituted (EC 2.4.1.52), encoded by pimB.
- 45 UDPglucuronate + 45 UDP-N-acetyl-D-galactosamine ⇌ 45 UDP + 45 UMP + teichuronic acid (GlcA + GalNac, 45 repeating unit) in the cytosol. teichuronic acid (n=45), unlinked, GalNAc-GlcA repeated, encoded by CGL_RS01840.
- ALCTT ⇌ 2-Oxo-3-hydroxyisovalerate in the cytosol. 2-Acetolactate methylmutase (EC 5.4.99.3), encoded by ilvC.
- 24 UDP-N-acetylglucosamine + Isopentadecanoyllipoteichoic acid (n=24), linked, unsubstituted ⇌ 24 UDP + Isopentadecanoyllipoteichoic acid (n=24), linked, N-acetyl-D-glucosamine in the cytosol. isopentadecanoyl-lipoteichoic acid synthesis (n=24), linked, N-acetylglucosamine substituted (EC 2.7.8.-), encoded by CGL_RS05995.
- H2O + 5-Hydroxyisourate → CO2 + H+ + (R)-Allantoin in the cytosol. rxn04132, no gene assigned.
- D-mannose-6-phosphate ⇌ D-fructose-6-phosphate in the cytosol. D-mannose-6-phosphate aldose-ketose-isomerase (EC 5.3.1.8), encoded by manA.
- D-glucose-6-phosphate ⇌ D-fructose-6-phosphate in the cytosol. D-glucose-6-phosphate aldose-ketose-isomerase (EC 5.3.1.9), encoded by pgi.
- ATP + DKH ⇌ ADP + H+ + DKHP in the cytosol. ATP:5-dehydro-2-deoxy-D-gluconate 6-phosphotransferase, encoded by iolB and iolC.
- 24 UDP-N-acetylglucosamine + Isoheptadecanoyllipoteichoic acid (n=24), linked, unsubstituted ⇌ 24 UDP + Isoheptadecanoyllipoteichoic acid (n=24), linked, N-acetyl-D-glucosamine in the cytosol. isoheptadecanoyl-lipoteichoic acid synthesis (n=24), linked, N-acetylglucosamine substituted (EC 2.7.8.-), encoded by CGL_RS05995.
- ATP + CoA + fa1 → PPi + AMP + fa1coa in the cytosol. FACOAL140(ISO) (EC 6.2.1.3), encoded by CGL_RS01490 and CGL_RS11385 and CGL_RS02045.
- fa1coa + 1-isotetradecanoyl-sn-glycerol 3-phosphate → CoA + H+ + 1,2-diisotetradecanoyl-sn-glycerol 3-phosphate in the cytosol. isotetradecanoyl-1-acylglycerol-3-phosphate O-acyltransferase (EC 2.3.1.51), encoded by CGL_RS10845 and CGL_RS14400.
- CTP + 1,2-diisotetradecanoyl-sn-glycerol 3-phosphate ⇌ PPi + H+ + CDP-1,2-diisotetradecanoylglycerol in the cytosol. isotetradecanoyl-phosphatidate cytidylyltransferase (EC 2.7.7.41), encoded by CGL_RS10055.